stearate biosynthesis II (bacteria and plants) in Bifidobacterium animalis
Subsystem of YL2 (AGStecher/OMM12-Resource), a genome-scale metabolic model of Bifidobacterium animalis. It holds 65 reactions and 6 genes.

reaction | equation | compartment | EC | gene rule | PMID
rxn00873_c0: Butanoate:CoA ligase (AMP-forming) | ATP + CoA + Butyrate → H+ + AMP + PPi + Butyryl-CoA | cytosol | 6.2.1.2, 6.2.1.3 | QQQ90106_1 or QQQ90218_1 or QQQ90768_1 or QQQ90980_1 | -
rxn00947_c0: Palmitate:CoA ligase (AMP-forming) | ATP + CoA + Palmitate → H+ + AMP + PPi + Palmitoyl-CoA | cytosol | 6.2.1.2, 6.2.1.3 | QQQ90106_1 or QQQ90218_1 or QQQ90768_1 or QQQ90980_1 | -
rxn05247_c0: FACOAL140(ISO) | ATP + CoA + fa1 → AMP + PPi + fa1coa | cytosol | 6.2.1.2, 6.2.1.3 | QQQ90106_1 or QQQ90218_1 or QQQ90768_1 or QQQ90980_1 | -
rxn05248_c0: FACOAL150(anteiso) | ATP + CoA + fa4 → AMP + PPi + fa4coa | cytosol | 6.2.1.2, 6.2.1.3 | QQQ90106_1 or QQQ90218_1 or QQQ90768_1 or QQQ90980_1 | -
rxn05249_c0: FACOAL150(ISO) | ATP + CoA + fa3 → AMP + PPi + fa3coa | cytosol | 6.2.1.2, 6.2.1.3 | QQQ90106_1 or QQQ90218_1 or QQQ90768_1 or QQQ90980_1 | -
rxn05250_c0: FACOAL160(ISO) | ATP + CoA + fa6 → AMP + PPi + fa6coa | cytosol | 6.2.1.2, 6.2.1.3 | QQQ90106_1 or QQQ90218_1 or QQQ90768_1 or QQQ90980_1 | -
rxn05251_c0: FACOAL170(anteiso) | ATP + CoA + fa12 → AMP + PPi + fa12coa | cytosol | 6.2.1.2, 6.2.1.3 | QQQ90106_1 or QQQ90218_1 or QQQ90768_1 or QQQ90980_1 | -
rxn05252_c0: FACOAL170(ISO) | ATP + CoA + fa11 → AMP + PPi + fa11coa | cytosol | 6.2.1.2, 6.2.1.3 | QQQ90106_1 or QQQ90218_1 or QQQ90768_1 or QQQ90980_1 | -
rxn05322_c0: Butyryl-[acyl-carrier protein]:malonyl-CoA C-acyltransferase(decarboxylating, oxoacyl- and enoyl-reducing) | H+ + NADH + But-2-enoyl-[acyl-carrier protein] → NAD + Butyryl-ACP | cytosol | 2.3.1.86 | QQQ90614_1 | -
rxn05346_c0: butyryl-[acyl-carrier protein]:malonyl-[acyl-carrier-protein] C-acyltransferase (decarboxylating) | H+ + Butyryl-ACP + Malonyl-acyl-carrierprotein- → CO2 + 3-Oxohexanoyl-[acp] + ACP | cytosol | 2.3.1.86 | QQQ90614_1 | -
rxn05337_c0: (3R)-3-Hydroxyhexanoyl-[acyl-carrier-protein]:NADP+ oxidoreductase | NADP + D-3-Hydroxyhexanoyl-[acp] ⇌ H+ + NADPH + 3-Oxohexanoyl-[acp] | cytosol | 2.3.1.86 | QQQ90614_1 | -
rxn05324_c0: Dodecanoyl-[acyl-carrier protein]:malonyl-CoA C-acyltransferase(decarboxylating, oxoacyl- and enoyl-reducing) | H+ + NADH + (2E)-Dodecenoyl-[acp] → NAD + Dodecanoyl-ACP | cytosol | 2.3.1.86 | QQQ90614_1 | -
rxn05345_c0: dodecanoyl-[acyl-carrier-protein]:malonyl-[acyl-carrier-protein] C-acyltransferase (decarboxylating) | H+ + Dodecanoyl-ACP + Malonyl-acyl-carrierprotein- → CO2 + 3-oxotetradecanoyl-acp + ACP | cytosol | 2.3.1.86 | QQQ90614_1 | -
rxn05342_c0: (3R)-3-Hydroxytetradecanoyl-[acyl-carrier-protein]:NADP+ oxidoreductase | NADP + HMA ⇌ H+ + NADPH + 3-oxotetradecanoyl-acp | cytosol | 2.3.1.86 | QQQ90614_1 | -
rxn06556_c0: Dodecanoyl-[acyl-carrier-protein] hydrolase | H2O + Dodecanoyl-ACP → H+ + ACP + ddca | cytosol | 3.1.2.21 | QQQ90002_1 | -
rxn09452_c0: acyl-coenzyme A ligase | ATP + CoA + ddca → H+ + AMP + PPi + Lauroyl-CoA | cytosol | 6.2.1.2, 6.2.1.3 | QQQ90106_1 or QQQ90218_1 or QQQ90768_1 or QQQ90980_1 | -
rxn05330_c0: (3R)-3-Hydroxybutanoyl-[acyl-carrier-protein] hydro-lyase | D-3-Hydroxyhexanoyl-[acp] ⇌ H2O + (2E)-Hexenoyl-[acp] | cytosol | 2.3.1.86 | QQQ90614_1 | -
rxn05326_c0: Hexanoyl-[acyl-carrier protein]:malonyl-CoA C-acyltransferase(decarboxylating, oxoacyl- and enoyl-reducing) | H+ + NADH + (2E)-Hexenoyl-[acp] → NAD + Hexanoyl-ACP | cytosol | 2.3.1.86 | QQQ90614_1 | -
rxn05350_c0: hexanoyl-[acyl-carrier protein]:malonyl-[acyl-carrier-protein] C-acyltransferase (decarboxylating) | H+ + Hexanoyl-ACP + Malonyl-acyl-carrierprotein- → CO2 + 3-oxooctanoyl-acp + ACP | cytosol | 2.3.1.86 | QQQ90614_1 | -
rxn05341_c0: (3R)-3-Hydroxyoctanoyl-[acyl-carrier-protein]:NADP+ oxidoreductase | NADP + (R)-3-Hydroxyoctanoyl-[acyl-carrier protein] ⇌ H+ + NADPH + 3-oxooctanoyl-acp | cytosol | 2.3.1.86 | QQQ90614_1 | -
rxn05332_c0: (3R)-3-Hydroxypalmitoyl-[acyl-carrier-protein] hydro-lyase | R-3-hydroxypalmitoyl-acyl-carrierprotein- ⇌ H2O + (2E)-Hexadecenoyl-[acp] | cytosol | 2.3.1.86 | QQQ90614_1 | -
rxn05328_c0: Hexadecanoyl-[acyl-carrier protein]:malonyl-CoA C-acyltransferase(decarboxylating, oxoacyl- and enoyl-reducing) | H+ + NADH + (2E)-Hexadecenoyl-[acp] → NAD + hexadecanoyl-acp | cytosol | 2.3.1.86 | QQQ90614_1 | -
rxn05334_c0: (3R)-3-Hydroxybutanoyl-[acyl-carrier-protein] hydro-lyase | (R)-3-Hydroxyoctanoyl-[acyl-carrier protein] → H2O + (2E)-Octenoyl-[acp] | cytosol | 2.3.1.86 | QQQ90614_1 | -
rxn05325_c0: Octanoyl-[acyl-carrier protein]:malonyl-CoA C-acyltransferase(decarboxylating, oxoacyl- and enoyl-reducing) | H+ + NADH + (2E)-Octenoyl-[acp] → NAD + Octanoyl-ACP | cytosol | 2.3.1.86 | QQQ90614_1 | -
rxn05343_c0: Octanoyl-[acyl-carrier protein]:malonyl-[acyl-carrier-protein] C-acyltransferase (decarboxylating) | H+ + Octanoyl-ACP + Malonyl-acyl-carrierprotein- → CO2 + 3-oxodecanoyl-acp + ACP | cytosol | 2.3.1.86 | QQQ90614_1 | -
rxn05338_c0: (3R)-3-Hydroxydecanoyl-[acyl-carrier-protein]:NADP+ oxidoreductase | H+ + NADPH + 3-oxodecanoyl-acp → NADP + (R)-3-Hydroxydecanoyl-[acyl-carrier protein] | cytosol | 2.3.1.86 | QQQ90614_1 | -
rxn05333_c0: (3R)-3-Hydroxybutanoyl-[acyl-carrier-protein] hydro-lyase | (R)-3-Hydroxydecanoyl-[acyl-carrier protein] ⇌ H2O + (2E)-Decenoyl-[acp] | cytosol | 2.3.1.86 | QQQ90614_1 | -
rxn05327_c0: Decanoyl-[acyl-carrier protein]:malonyl-CoA C-acyltransferase(decarboxylating, oxoacyl- and enoyl-reducing) | H+ + NADH + (2E)-Decenoyl-[acp] → NAD + Decanoyl-ACP | cytosol | 2.3.1.86 | QQQ90614_1 | -
rxn05348_c0: Decanoyl-[acyl-carrier protein]:malonyl-[acyl-carrier-protein] C-acyltransferase (decarboxylating) | H+ + Decanoyl-ACP + Malonyl-acyl-carrierprotein- → CO2 + 3-oxododecanoyl-acp + ACP | cytosol | 2.3.1.86 | QQQ90614_1 | -
rxn05340_c0: (3R)-3-Hydroxydodecanoyl-[acyl-carrier-protein]:NADP+ oxidoreductase | NADP + D-3-Hydroxydodecanoyl-[acp] ⇌ H+ + NADPH + 3-oxododecanoyl-acp | cytosol | 2.3.1.86 | QQQ90614_1 | -
rxn08433_c0: fatty-acyl-ACP hydrolase | H2O + Decanoyl-ACP → H+ + ACP + Decanoate | cytosol | 3.1.2.14 | - | -
rxn09453_c0: fatty-acid--CoA ligase (decanoate), peroxisomal | ATP + CoA + Decanoate → H+ + AMP + PPi + Decanoyl-CoA | cytosol | 6.2.1.2, 6.2.1.3 | QQQ90106_1 or QQQ90218_1 or QQQ90768_1 or QQQ90980_1 | -
rxn08438_c0: fatty-acyl-ACP hydrolase | H2O + Octanoyl-ACP → H+ + ACP + octanoate | cytosol | 3.1.2.14 | - | -
rxn09444_c0: octanoyl-CoA ligase | ATP + CoA + octanoate → H+ + AMP + PPi + Octanoyl-CoA | cytosol | 6.2.1.2, 6.2.1.3 | QQQ90106_1 or QQQ90218_1 or QQQ90768_1 or QQQ90980_1 | -
rxn05335_c0: (3R)-3-Hydroxypalmitoyl-[acyl-carrier-protein] hydro-lyase | HMA ⇌ H2O + (2E)-Tetradecenoyl-[acp] | cytosol | 2.3.1.86 | QQQ90614_1 | -
rxn05323_c0: Tetradecanoyl-[acyl-carrier protein]:malonyl-CoA C-acyltransferase(decarboxylating, oxoacyl- and enoyl-reducing) | H+ + NADH + (2E)-Tetradecenoyl-[acp] → NAD + Myristoyl-ACP | cytosol | 2.3.1.86 | QQQ90614_1 | -
rxn05344_c0: Tetradecanoyl-[acyl-carrier protein]:malonyl-[acyl-carrier-protein] C-acyltransferase (decarboxylating) | H+ + Myristoyl-ACP + Malonyl-acyl-carrierprotein- → CO2 + 3-oxohexadecanoyl-acp + ACP | cytosol | 2.3.1.86 | QQQ90614_1 | -
rxn05336_c0: (3R)-3-Hydroxypalmitoyl-[acyl-carrier-protein]:NADP+ oxidoreductase | NADP + R-3-hydroxypalmitoyl-acyl-carrierprotein- ⇌ H+ + NADPH + 3-oxohexadecanoyl-acp | cytosol | 2.3.1.86 | QQQ90614_1 | -
rxn08434_c0: fatty-acyl-ACP hydrolase | H2O + Myristoyl-ACP → H+ + ACP + Myristic acid | cytosol | 3.1.2.14 | - | -
rxn05736_c0: acyl-coenzyme A ligase | ATP + CoA + Myristic acid → H+ + AMP + PPi + Myristoyl-CoA | cytosol | 6.2.1.2, 6.2.1.3 | QQQ90106_1 or QQQ90218_1 or QQQ90768_1 or QQQ90980_1 | -
rxn05339_c0: (3R)-3-Hydroxybutanoyl-[acyl-carrier protein]:NADP+ oxidoreductase | NADP + (R)-3-Hydroxybutanoyl-[acyl-carrier protein] ⇌ H+ + NADPH + Acetoacetyl-ACP | cytosol | 2.3.1.86 | QQQ90614_1 | -
rxn05347_c0: Acyl-[acyl-carrier-protein]:malonyl-[acyl-carrier-protein] C-acyltransferase (decarboxylating) | H+ + Malonyl-acyl-carrierprotein- + Acetyl-ACP → CO2 + Acetoacetyl-ACP + ACP | cytosol | 2.3.1.86 | QQQ90614_1 | -
rxn08448_c0: fatty-acid-CoA ligase (decanoate transport via vectoral Co-A coupling) | ATP [cytosol] + CoA [cytosol] + H+ [extracellular space] + Decanoate [extracellular space] → 2 H+ [cytosol] + AMP [cytosol] + PPi [cytosol] + Decanoyl-CoA [cytosol] | several | 6.2.1.2, 6.2.1.3 | QQQ90106_1 or QQQ90218_1 or QQQ90768_1 or QQQ90980_1 | -
rxn08449_c0: fatty-acid-CoA ligase (dodecanoate transport via vectoral Co-A coupling) | ATP [cytosol] + CoA [cytosol] + H+ [extracellular space] + ddca [extracellular space] → 2 H+ [cytosol] + AMP [cytosol] + PPi [cytosol] + Lauroyl-CoA [cytosol] | several | 6.2.1.2, 6.2.1.3 | QQQ90106_1 or QQQ90218_1 or QQQ90768_1 or QQQ90980_1 | -
rxn08450_c0: fatty-acid-CoA ligase (tetradecanoate transport via vectoral Co-A coupling) | ATP [cytosol] + CoA [cytosol] + H+ [extracellular space] + Myristic acid [extracellular space] → 2 H+ [cytosol] + AMP [cytosol] + PPi [cytosol] + Myristoyl-CoA [cytosol] | several | 6.2.1.2, 6.2.1.3 | QQQ90106_1 or QQQ90218_1 or QQQ90768_1 or QQQ90980_1 | -
rxn08451_c0: fatty-acid-CoA ligase (tetradecenoate transport via vectoral Co-A coupling) | ATP [cytosol] + CoA [cytosol] + H+ [extracellular space] + tetradecenoate [extracellular space] → H+ [cytosol] + AMP [cytosol] + PPi [cytosol] + Tetradecenoyl-CoA [cytosol] | several | 6.2.1.2, 6.2.1.3 | QQQ90106_1 or QQQ90218_1 or QQQ90768_1 or QQQ90980_1 | -
rxn08452_c0: fatty-acid-CoA ligase (hexadecanoate transport via vectoral Co-A coupling) | ATP [cytosol] + CoA [cytosol] + H+ [extracellular space] + Palmitate [extracellular space] → 2 H+ [cytosol] + AMP [cytosol] + PPi [cytosol] + Palmitoyl-CoA [cytosol] | several | 6.2.1.2, 6.2.1.3 | QQQ90106_1 or QQQ90218_1 or QQQ90768_1 or QQQ90980_1 | -
rxn08453_c0: fatty-acid-CoA ligase (hexadecenoate transport via vectoral Co-A coupling) | ATP [cytosol] + CoA [cytosol] + H+ [extracellular space] + hexadecenoate [extracellular space] → H+ [cytosol] + AMP [cytosol] + PPi [cytosol] + Hexadecenoyl-CoA [cytosol] | several | 6.2.1.2, 6.2.1.3 | QQQ90106_1 or QQQ90218_1 or QQQ90768_1 or QQQ90980_1 | -
rxn08454_c0: fatty-acid-CoA ligase (octadecanoate transport via vectoral Co-A coupling) | ATP [cytosol] + CoA [cytosol] + H+ [extracellular space] + ocdca [extracellular space] → 2 H+ [cytosol] + AMP [cytosol] + PPi [cytosol] + strcoa [cytosol] | several | 6.2.1.2, 6.2.1.3 | QQQ90106_1 or QQQ90218_1 or QQQ90768_1 or QQQ90980_1 | -
rxn08455_c0: fatty-acid-CoA ligase (octadecenoate transport via vectoral Co-A coupling) | ATP [cytosol] + CoA [cytosol] + H+ [extracellular space] + octadecenoate [extracellular space] → H+ [cytosol] + AMP [cytosol] + PPi [cytosol] + Octadecenoyl-CoA [cytosol] | several | 6.2.1.2, 6.2.1.3 | QQQ90106_1 or QQQ90218_1 or QQQ90768_1 or QQQ90980_1 | -
rxn08456_c0: fatty-acid-CoA ligase (hexanoate transport via vectoral Co-A coupling) | ATP [cytosol] + CoA [cytosol] + H+ [extracellular space] + Hexanoate [extracellular space] → 2 H+ [cytosol] + AMP [cytosol] + PPi [cytosol] + Hexanoyl-CoA [cytosol] | several | 6.2.1.2, 6.2.1.3 | QQQ90106_1 or QQQ90218_1 or QQQ90768_1 or QQQ90980_1 | -
rxn08457_c0: fatty-acid-CoA ligase (octanoate transport via vectoral Co-A coupling) | ATP [cytosol] + CoA [cytosol] + H+ [extracellular space] + octanoate [extracellular space] → 2 H+ [cytosol] + AMP [cytosol] + PPi [cytosol] + Octanoyl-CoA [cytosol] | several | 6.2.1.2, 6.2.1.3 | QQQ90106_1 or QQQ90218_1 or QQQ90768_1 or QQQ90980_1 | -
rxn09447_c0: fatty-acid--CoA ligase (octadecynoate) | ATP + CoA + octadecynoate → AMP + PPi + Octadecynoyl-CoA | cytosol | 6.2.1.2, 6.2.1.3 | QQQ90106_1 or QQQ90218_1 or QQQ90768_1 or QQQ90980_1 | -
rxn09456_c0: fatty-acyl-ACP hydrolase | H2O + Octadecanoyl-ACP → H+ + ACP + ocdca | cytosol | 3.1.2.14 | - | -
rxn09449_c0: acyl-coenzyme A ligase | ATP + CoA + ocdca → H+ + AMP + PPi + strcoa | cytosol | 6.2.1.2, 6.2.1.3 | QQQ90106_1 or QQQ90218_1 or QQQ90768_1 or QQQ90980_1 | -
rxn10019_c0: fatty-acid--CoA ligase (Iso-C16:1) | ATP + CoA + Fatty acid (Iso-C16:1) ⇌ H+ + AMP + PPi + Iso-C16:1 CoA | cytosol | 6.2.1.2, 6.2.1.3 | QQQ90106_1 or QQQ90218_1 or QQQ90768_1 or QQQ90980_1 | -
rxn10020_c0: fatty-acid--CoA ligase (anteiso-C17:1) | ATP + CoA + Fatty acid (Anteiso-C17:1) ⇌ H+ + AMP + PPi + Anteiso-C17:1 CoA | cytosol | 6.2.1.2, 6.2.1.3 | QQQ90106_1 or QQQ90218_1 or QQQ90768_1 or QQQ90980_1 | -
rxn10021_c0: fatty-acid--CoA ligase (Iso-C17:1) | ATP + CoA + Fatty acid (Iso-C17:1) ⇌ H+ + AMP + PPi + Iso-C17:1 CoA | cytosol | 6.2.1.2, 6.2.1.3 | QQQ90106_1 or QQQ90218_1 or QQQ90768_1 or QQQ90980_1 | -
rxn10404_c0: fatty-acid--CoA ligase (Iso-C14:0) | ATP + CoA + fa1 → AMP + PPi + Iso-C14:0 CoA | cytosol | 6.2.1.2, 6.2.1.3 | QQQ90106_1 or QQQ90218_1 or QQQ90768_1 or QQQ90980_1 | -
rxn10405_c0: fatty-acid--CoA ligase (anteiso-C15:0) | ATP + CoA + fa4 → AMP + PPi + Anteiso-C15:0 CoA | cytosol | 6.2.1.2, 6.2.1.3 | QQQ90106_1 or QQQ90218_1 or QQQ90768_1 or QQQ90980_1 | -
rxn10406_c0: fatty-acid--CoA ligase (Iso-C15:0) | ATP + CoA + fa3 → AMP + PPi + Iso-C15:0 CoA | cytosol | 6.2.1.2, 6.2.1.3 | QQQ90106_1 or QQQ90218_1 or QQQ90768_1 or QQQ90980_1 | -
rxn10407_c0: fatty-acid--CoA ligase (Iso-C16:0) | ATP + CoA + fa6 → AMP + PPi + Iso-C16:0 CoA | cytosol | 6.2.1.2, 6.2.1.3 | QQQ90106_1 or QQQ90218_1 or QQQ90768_1 or QQQ90980_1 | -
rxn10409_c0: fatty-acid--CoA ligase (Iso-C17:0) | ATP + CoA + fa11 → AMP + PPi + Iso-C17:0 CoA | cytosol | 6.2.1.2, 6.2.1.3 | QQQ90106_1 or QQQ90218_1 or QQQ90768_1 or QQQ90980_1 | -
rxn12282_c0: acyl coa transferase (c18:1(c9)) | ATP + CoA + Oleate → H+ + AMP + PPi + cis-octadec-9-enoyl-coa | cytosol | 6.2.1.2, 6.2.1.3 | QQQ90106_1 or QQQ90218_1 or QQQ90768_1 or QQQ90980_1 | -
rxn34724_c0: RXN-9548 | H2O + Stearoyl-[acyl-carrier protein] → H+ + ACP + ocdca | cytosol | 3.1.2.14 | - | -